AGORA2 Mycobacterium abscessus 4S 0116 R: Pyruvate metabolism
Organism: Mycobacterium abscessus 4S 0116 R
11 reactions and 22 genes.
Reactions are grouped by the subsystem they have in other AGORA2 strains.

- Aminoacetaldehyde + Water + Nicotinamide adenine dinucleotide <-> Glycine + 2 proton + Nicotinamide adenine dinucleotide - reduced in the cytoplasm. aldehyde dehydrogenase (aminoacetaldehyde, nad[c]) (EC 1.2.1.3), encoded by HJ96_RS18440 or HJ96_RS10330 or HJ96_RS01655 or HJ96_RS10890 or HJ96_RS04050 or HJ96_RS02225 or HJ96_RS16715 or HJ96_RS17880.
- Carbon dioxide + Nicotinamide adenine dinucleotide - reduced + Succinyl-CoA -> 2-Oxoglutarate + Coenzyme A + Nicotinamide adenine dinucleotide in the cytoplasm. 2-Oxogluterate synthase (EC 1.2.4.2, 1.8.1.4, 2.3.1.61), encoded by HJ96_RS15905 or HJ96_RS15905.
- D-Glyceraldehyde + proton + Nicotinamide adenine dinucleotide - reduced <-> Glycerol + Nicotinamide adenine dinucleotide in the cytoplasm. alcohol dehydrogenase (glycerol) (EC 1.1.1.1), encoded by HJ96_RS02715 or HJ96_RS07905 or HJ96_RS01880 or HJ96_RS17830 or HJ96_RS02630.
- glycerone + Phosphoenolpyruvate -> Dihydroxyacetone phosphate + Pyruvate in the cytoplasm. Dihydroxyacetone phosphotransferase (EC 2.7.1.121), encoded by HJ96_RS22895.
- Water + Pyruvate + Ubiquinone-8 -> Acetate + Carbon dioxide + Ubiquinol-8 in the cytoplasm. pyruvate oxidase (EC 1.2.2.2), encoded by HJ96_RS22595.
- Acetate + ATP <-> Acetyl phosphate + ADP in the cytoplasm. acetate kinase (EC 2.7.2.1), encoded by HJ96_RS03430.
- Acetyl phosphate + Water -> Acetate + proton + hydrogenphosphate in the cytoplasm. acylphosphatase (2) (EC 3.6.1.7), encoded by HJ96_RS24280.
- Acetyl-CoA + hydrogenphosphate <-> Acetyl phosphate + Coenzyme A in the cytoplasm. phosphotransacetylase (EC 2.3.1.8), encoded by HJ96_RS03425.
- Water + (S)-lactaldehyde + Nicotinamide adenine dinucleotide -> 2 proton + L-lactate + Nicotinamide adenine dinucleotide - reduced in the cytoplasm. Lactaldehyde Dehydrogenase (EC 1.2.1.22), encoded by HJ96_RS06450.
- Water + (R)-S-lactoylglutathionate(1-) -> Reduced glutathione + proton + D-lactate in the cytoplasm. Hydroxyacylglutathione Hydrolase (EC 3.1.2.6), encoded by HJ96_RS10490.
- Reduced glutathione + methylglyoxal -> (R)-S-lactoylglutathionate(1-) in the cytoplasm. Lactoylglutathione Lyase (EC 4.4.1.5), encoded by HJ96_RS11965.

Genes: HJ96_RS18440, HJ96_RS10330, HJ96_RS01655, HJ96_RS10890, HJ96_RS04050, HJ96_RS02225, HJ96_RS16715, HJ96_RS17880, HJ96_RS03430, HJ96_RS24280, HJ96_RS15905, HJ96_RS02715, HJ96_RS07905, HJ96_RS01880, HJ96_RS17830, HJ96_RS02630, HJ96_RS22895, HJ96_RS10490, HJ96_RS06450, HJ96_RS11965, HJ96_RS22595, HJ96_RS03425